One subsystem of AGORA2 Helicobacter pylori v225d, a genome-scale metabolic model of Helicobacter pylori v225d, version 2.01: 6 reactions and 7 genes.
Reactions are grouped by the subsystem they have in other AGORA2 strains.

reaction | equation | compartment | EC | gene rule | PMID
L-arabinose isomerase | L-arabinose <=> L-Ribulose | cytoplasm | 5.3.1.4 | HPV225_RS00220 | -
2-dehydro-3-deoxygluconokinase | 2-Dehydro-3-deoxy-D-gluconate + ATP => 2-Dehydro-3-deoxy-D-gluconate 6-phosphate + ADP + H+ | cytoplasm | 2.7.1.178, 2.7.1.45 | HPV225_RS04055 | -
D ribose aldose ketose isomerase | D-ribose <=> D-ribulose | cytoplasm | - | HPV225_RS06140 | -
D-Galactono-1,4-lactone hydroxyacylhydrolase | gamma-D-Galactonolactone + H2O <=> D-Galactonate + H+ | cytoplasm | - | WP_000173968.1 | -
L-ribulose-5-phosphate 3-epimerase | L-Ribulose 5-phosphate <=> L-Xylulose 5-phosphate | cytoplasm | - | 637913.3.1458_38.peg | -
xylose isomerase | aldehydo-D-xylose <=> D-xylulose | cytoplasm | 5.3.1.5 | WP_000957650.1 or HPV225_RS05545 | -

Genes: HPV225_RS00220, HPV225_RS04055, HPV225_RS06140, WP_000173968.1, 637913.3.1458_38.peg, WP_000957650.1, HPV225_RS05545

Subsystem: Pentose and glucuronate interconversions